One subsystem of Andres (Talon-Jost/SynCom), a genome-scale metabolic model of an organism or community that the file does not name: 15 reactions and 4 genes.

- ATP + 2'-Deoxy-5-hydroxymethylcytidine-5'-diphosphate ⇌ ADP + 2'-Deoxy-5-hydroxymethylcytidine-5'-triphosphate in the cytosol. ATP:2'-deoxy-5-hydroxymethylcytidine-5'-diphosphate phosphotransferase (EC 2.7.4.6), encoded by gnl_DSMZ_unitig_0_quiver_consensus_5731368_5730946.
- ATP + UDP ⇌ ADP + UTP in the cytosol. ATP:UDP phosphotransferase (EC 2.7.4.6), encoded by gnl_DSMZ_unitig_0_quiver_consensus_5731368_5730946.
- ATP + GDP ⇌ ADP + GTP in the cytosol. ATP:GDP phosphotransferase (EC 2.7.4.6), encoded by gnl_DSMZ_unitig_0_quiver_consensus_5731368_5730946.
- ATP + NDP ⇌ ADP + NTP in the cytosol. ATP:nucleoside-diphosphate phosphotransferase (EC 2.7.4.6), encoded by gnl_DSMZ_unitig_0_quiver_consensus_5731368_5730946.
- ATP + CDP ⇌ ADP + CTP in the cytosol. ATP:CDP phosphotransferase (EC 2.7.4.6), encoded by gnl_DSMZ_unitig_0_quiver_consensus_5731368_5730946.
- ATP + IDP ⇌ ADP + ITP in the cytosol. ATP:IDP phosphotransferase (EC 2.7.4.6), encoded by gnl_DSMZ_unitig_0_quiver_consensus_5731368_5730946.
- ATP + dADP ⇌ ADP + dATP in the cytosol. ATP:dADP phosphotransferase (EC 2.7.4.6), encoded by gnl_DSMZ_unitig_0_quiver_consensus_5731368_5730946.
- ATP + dGDP ⇌ ADP + dGTP in the cytosol. ATP:dGDP phosphotransferase (EC 2.7.4.6), encoded by gnl_DSMZ_unitig_0_quiver_consensus_5731368_5730946.
- H+ + ATP + dTMP ⇌ ADP + dTDP in the cytosol. ATP:dTMP phosphotransferase (EC 2.7.4.12, 2.7.4.13, 2.7.4.9), encoded by gnl_DSMZ_unitig_0_quiver_consensus_1971848_1972477 or gnl_DSMZ_unitig_0_quiver_consensus_6871775_6872386.
- ATP + dTDP ⇌ ADP + TTP in the cytosol. ATP:dTDP phosphotransferase (EC 2.7.4.6), encoded by gnl_DSMZ_unitig_0_quiver_consensus_5731368_5730946.
- H+ + ATP + dUMP ⇌ ADP + dUDP in the cytosol. ATP:dUMP phosphotransferase (EC 2.7.4.12, 2.7.4.13, 2.7.4.9), encoded by gnl_DSMZ_unitig_0_quiver_consensus_1971848_1972477.
- ATP + dUDP ⇌ ADP + dUTP in the cytosol. ATP:dUDP phosphotransferase (EC 2.7.4.6), encoded by gnl_DSMZ_unitig_0_quiver_consensus_5731368_5730946.
- ATP + dCDP ⇌ ADP + dCTP in the cytosol. ATP:dCDP phosphotransferase (EC 2.7.4.6), encoded by gnl_DSMZ_unitig_0_quiver_consensus_5731368_5730946.
- ATP + dIDP ⇌ ADP + dITP in the cytosol. ATP:dIDP phosphotransferase (EC 2.7.4.6), encoded by gnl_DSMZ_unitig_0_quiver_consensus_5731368_5730946.
- ATP + Deoxynucleoside phosphate ⇌ ADP + Deoxynucleoside diphosphate in the cytosol. ATP:deoxynucleoside-phosphate phosphotransferase (EC 2.7.4.25, 2.7.4.14, 2.7.4.13), encoded by gnl_DSMZ_unitig_0_quiver_consensus_4972351_4971695.

Subsystem: pyrimidine deoxyribonucleotide phosphorylation